A KEGG organism pathway
Organism: Salmonella enterica subsp. enterica serovar Heidelberg CFSAN002069 (Prokaryotes > Bacteria > Enterobacteria > Salmonella)
Projected from a reference pathway through KEGG orthologs, so not all of it need apply to this organism.
Only part of this genome's gene assignments is listed here.

## Reactions
- 3-Chloro-2-methyldienelactone => 3-Chloro-2-methylmaleylacetate. 3-Chloro-2-methyldienelactone + H2O <=> 3-Chloro-2-methylmaleylacetate (R09220, EC 3.1.1.45). Catalysed by carboxymethylenebutenolidase: CFSAN002069_12220.
- 2-Chloro-5-methyl-cis-dienelactone => 2-Chloro-5-methylmaleylacetate. 2-Chloro-5-methyl-cis-dienelactone + H2O <=> 2-Chloro-5-methylmaleylacetate (R09222, EC 3.1.1.45). Catalysed by carboxymethylenebutenolidase: CFSAN002069_12220.

Name of this pathway: Toluene degradation - Salmonella enterica subsp. enterica serovar Heidelberg CFSAN002069
KEGG pathway senh00623
Class: Metabolism > Xenobiotics biodegradation and metabolism
